L-aspartate biosynthesis in an organism or community that the file does not name
Subsystem of SRR22360824_bin.10 (ParkinsonLab/Chicken_microbiome), a genome-scale metabolic model of an organism or community that the file does not name. It holds 7 reactions and 1 gene.

1. L-Aspartate:2-oxoglutarate aminotransferase (rxn00260_c0), EC 2.6.1.1
   2-Oxoglutarate + L-Aspartate <-> Oxaloacetate + L-Glutamate  (cytosol)
   Genes: k141_91429_4304_3162

2. L-Phenylalanine:2-oxoglutarate aminotransferase (rxn00493_c0), EC 2.6.1.1, 2.6.1.57, 2.6.1.27
   2-Oxoglutarate + L-Phenylalanine <-> L-Glutamate + Phenylpyruvate  (cytosol)
   Genes: k141_91429_4304_3162

3. L-Tyrosine:2-oxoglutarate aminotransferase (rxn00527_c0), EC 2.6.1.1
   2-Oxoglutarate + L-Tyrosine <-> L-Glutamate + p-hydroxyphenylpyruvate  (cytosol)
   Genes: k141_91429_4304_3162

4. L-Cysteine:2-oxoglutarate aminotransferase (rxn00647_c0), EC 2.6.1.1
   2-Oxoglutarate + L-Cysteine <-> L-Glutamate + Mercaptopyruvate  (cytosol)
   Genes: k141_91429_4304_3162

5. L-Cysteate:2-oxoglutarate aminotransferase (rxn01757_c0), EC 2.6.1.1
   2-Oxoglutarate + L-Cysteate <-> L-Glutamate + 3-Sulfopyruvate  (cytosol)
   Genes: k141_91429_4304_3162

6. 3-Sulfino-L-alanine:2-oxoglutarate aminotransferase (rxn01906_c0), EC 2.6.1.1
   2-Oxoglutarate + 3-Sulfinoalanine <-> L-Glutamate + 3-Sulfinopyruvate  (cytosol)
   Genes: k141_91429_4304_3162

7. L-erythro-4-Hydroxyglutamate:2-oxoglutarate aminotransferase (rxn15507_c0), EC 2.6.1.1
   2-Oxoglutarate + (2S,4R)-2-amino-4-hydroxypentanedioate <-> L-Glutamate + (2R)-2-hydroxy-4-oxopentanedioate  (cytosol)
   Genes: k141_91429_4304_3162